A KEGG organism pathway
Organism: Sphingopyxis sp. BSN-002 (Prokaryotes > Bacteria > Alphaproteobacteria > Sphingopyxis)
Projected from a reference pathway through KEGG orthologs, so not all of it need apply to this organism.

[Reaction sequence 1]
1) 5-Phospho-alpha-D-ribose 1-diphosphate + L-Glutamine => 5-Phosphoribosylamine. 5-Phosphoribosylamine + Diphosphate + L-Glutamate <=> L-Glutamine + 5-Phospho-alpha-D-ribose 1-diphosphate + H2O (R01072, EC 2.4.2.14). Catalysed by amidophosphoribosyltransferase: purF (L7H23_02155).
2) 5-Phosphoribosylamine => 5'-Phosphoribosylglycinamide. ATP + 5-Phosphoribosylamine + Glycine <=> ADP + Orthophosphate + 5'-Phosphoribosylglycinamide (R04144, EC 6.3.4.13). Catalysed by phosphoribosylamine---glycine ligase: purD (L7H23_11880).
3) 5'-Phosphoribosylglycinamide => 5'-Phosphoribosyl-N-formylglycinamide. 10-Formyltetrahydrofolate + 5'-Phosphoribosylglycinamide <=> Tetrahydrofolate + 5'-Phosphoribosyl-N-formylglycinamide (R04325, EC 2.1.2.2). Catalysed by phosphoribosylglycinamide formyltransferase 1: purN (L7H23_05095). Alternatively: Formate + ATP + 5'-Phosphoribosylglycinamide <=> ADP + Orthophosphate + 5'-Phosphoribosyl-N-formylglycinamide (R06974, EC 6.3.1.21). Catalysed by phosphoribosylglycinamide formyltransferase 2: purT (L7H23_16095).
4) 5'-Phosphoribosyl-N-formylglycinamide => 2-(Formamido)-N1-(5'-phosphoribosyl)acetamidine. ATP + 5'-Phosphoribosyl-N-formylglycinamide + L-Glutamine + H2O <=> ADP + Orthophosphate + 2-(Formamido)-N1-(5'-phosphoribosyl)acetamidine + L-Glutamate (R04463, EC 6.3.5.3). Catalysed by phosphoribosylformylglycinamidine synthase subunit PurS: purS (L7H23_14535); phosphoribosylformylglycinamidine synthase subunit PurQ / glutaminase: purQ (L7H23_14540); phosphoribosylformylglycinamidine synthase subunit PurL: purL (L7H23_07270).
5) 2-(Formamido)-N1-(5'-phosphoribosyl)acetamidine => Aminoimidazole ribotide. ATP + 2-(Formamido)-N1-(5'-phosphoribosyl)acetamidine <=> ADP + Orthophosphate + Aminoimidazole ribotide (R04208, EC 6.3.3.1). Catalysed by phosphoribosylformylglycinamidine cyclo-ligase: purM (L7H23_05090).
6) Aminoimidazole ribotide => 5-Carboxyamino-1-(5-phospho-D-ribosyl)imidazole. ATP + Aminoimidazole ribotide + HCO3- <=> ADP + Orthophosphate + 5-Carboxyamino-1-(5-phospho-D-ribosyl)imidazole (R07404, EC 6.3.4.18). Catalysed by 5-(carboxyamino)imidazole ribonucleotide synthase: L7H23_12230.
7) 5-Carboxyamino-1-(5-phospho-D-ribosyl)imidazole <=> 1-(5-Phospho-D-ribosyl)-5-amino-4-imidazolecarboxylate (R07405, EC 5.4.99.18). Catalysed by 5-(carboxyamino)imidazole ribonucleotide mutase: purE (L7H23_12235).
8) 1-(5-Phospho-D-ribosyl)-5-amino-4-imidazolecarboxylate <=> 1-(5'-Phosphoribosyl)-5-amino-4-(N-succinocarboxamide)-imidazole. ATP + 1-(5-Phospho-D-ribosyl)-5-amino-4-imidazolecarboxylate + L-Aspartate <=> ADP + Orthophosphate + 1-(5'-Phosphoribosyl)-5-amino-4-(N-succinocarboxamide)-imidazole (R04591, EC 6.3.2.6). Catalysed by phosphoribosylaminoimidazole-succinocarboxamide synthase: L7H23_14505.
9) 1-(5'-Phosphoribosyl)-5-amino-4-(N-succinocarboxamide)-imidazole <=> 1-(5'-Phosphoribosyl)-5-amino-4-imidazolecarboxamide. 1-(5'-Phosphoribosyl)-5-amino-4-(N-succinocarboxamide)-imidazole <=> Fumarate + 1-(5'-Phosphoribosyl)-5-amino-4-imidazolecarboxamide (R04559, EC 4.3.2.2). Catalysed by adenylosuccinate lyase: purB (L7H23_01860).
10) 1-(5'-Phosphoribosyl)-5-amino-4-imidazolecarboxamide => 1-(5'-Phosphoribosyl)-5-formamido-4-imidazolecarboxamide. 10-Formyltetrahydrofolate + 1-(5'-Phosphoribosyl)-5-amino-4-imidazolecarboxamide <=> Tetrahydrofolate + 1-(5'-Phosphoribosyl)-5-formamido-4-imidazolecarboxamide (R04560, EC 2.1.2.3). Catalysed by phosphoribosylaminoimidazolecarboxamide formyltransferase / IMP cyclohydrolase: purH (L7H23_08300).
11) 1-(5'-Phosphoribosyl)-5-formamido-4-imidazolecarboxamide <=> IMP. IMP + H2O <=> 1-(5'-Phosphoribosyl)-5-formamido-4-imidazolecarboxamide (R01127, EC 3.5.4.10). Catalysed by phosphoribosylaminoimidazolecarboxamide formyltransferase / IMP cyclohydrolase: purH.

[Reaction sequence 2]
1) IMP => Xanthosine 5'-phosphate. IMP + NAD+ + H2O <=> Xanthosine 5'-phosphate + NADH + H+ (R01130, EC 1.1.1.205). Catalysed by IMP dehydrogenase: guaB (L7H23_05155).
2) Xanthosine 5'-phosphate => GMP. ATP + Xanthosine 5'-phosphate + Ammonia <=> AMP + Diphosphate + GMP (R01230, EC 6.3.5.2). Catalysed by GMP synthase (glutamine-hydrolysing): guaA (L7H23_05270), L7H23_11285. Alternatively: ATP + Xanthosine 5'-phosphate + L-Glutamine + H2O <=> AMP + Diphosphate + GMP + L-Glutamate (R01231, EC 6.3.5.2). Catalysed by GMP synthase (glutamine-hydrolysing): guaA, L7H23_11285.
3) GMP <=> GDP. ATP + GMP <=> ADP + GDP (R00332, EC 2.7.4.8). Catalysed by guanylate kinase: gmk (L7H23_08225).
4) GDP <=> GTP. ATP + GDP <=> ADP + GTP (R00330, EC 2.7.4.6). Catalysed by nucleoside-diphosphate kinase: ndk (L7H23_05105).

[Reaction sequence 3]
1) IMP => N6-(1,2-Dicarboxyethyl)-AMP. GTP + IMP + L-Aspartate <=> GDP + Orthophosphate + N6-(1,2-Dicarboxyethyl)-AMP (R01135, EC 6.3.4.4). Catalysed by adenylosuccinate synthase: L7H23_16015.
2) N6-(1,2-Dicarboxyethyl)-AMP => AMP. N6-(1,2-Dicarboxyethyl)-AMP <=> Fumarate + AMP (R01083, EC 4.3.2.2). Catalysed by adenylosuccinate lyase: purB.
3) AMP <=> ADP. ATP + AMP <=> 2 ADP (R00127, EC 2.7.4.3). Catalysed by adenylate kinase: L7H23_10400.
4) ADP <=> ATP. ATP + NDP <=> ADP + Nucleoside triphosphate (R00331, EC 2.7.4.6). Catalysed by nucleoside-diphosphate kinase: ndk.

[Reaction sequence 4]
1) ADP => dADP. dADP + Thioredoxin disulfide + H2O <=> Thioredoxin + ADP (R02017, EC 1.17.4.1). Catalysed by ribonucleoside-diphosphate reductase alpha chain: L7H23_14855; ribonucleoside-diphosphate reductase beta chain: L7H23_14845.
2) dADP <=> dATP. ATP + dADP <=> ADP + dATP (R01137, EC 2.7.4.6). Catalysed by nucleoside-diphosphate kinase: ndk.
3) New starting compound: GDP => dGDP. dGDP + Thioredoxin disulfide + H2O <=> GDP + Thioredoxin (R02019, EC 1.17.4.1). Catalysed by ribonucleoside-diphosphate reductase alpha chain: L7H23_14855; ribonucleoside-diphosphate reductase beta chain: L7H23_14845.
4) dGDP <=> dGTP. ATP + dGDP <=> ADP + dGTP (R01857, EC 2.7.4.6). Catalysed by nucleoside-diphosphate kinase: ndk.
5) New starting compound: CDP => dCDP. dCDP + Thioredoxin disulfide + H2O <=> Thioredoxin + CDP (R02024, EC 1.17.4.1). Catalysed by ribonucleoside-diphosphate reductase alpha chain: L7H23_14855; ribonucleoside-diphosphate reductase beta chain: L7H23_14845.
6) dCDP => dCTP. ATP + dCDP <=> ADP + dCTP (R02326, EC 2.7.4.6). Catalysed by nucleoside-diphosphate kinase: ndk.
7) New starting compound: UDP => dUDP. dUDP + Thioredoxin disulfide + H2O <=> Thioredoxin + UDP (R02018, EC 1.17.4.1). Catalysed by ribonucleoside-diphosphate reductase alpha chain: L7H23_14855; ribonucleoside-diphosphate reductase beta chain: L7H23_14845.
8) dUDP => dUTP. ATP + dUDP <=> ADP + dUTP (R02331, EC 2.7.4.6). Catalysed by nucleoside-diphosphate kinase: ndk.

[Reaction sequence 5 (genes listed for only part of it)]
1) AMP => IMP. Reaction R00181. No gene is listed for this step.
2) IMP => Inosine. IMP + H2O <=> Inosine + Orthophosphate (R01126, EC 3.1.3.5). Catalysed by 5'/3'-nucleotidase: surE (L7H23_17615).
3) From the substrate of step 1: AMP => Adenosine. AMP + H2O <=> Adenosine + Orthophosphate (R00183, EC 3.1.3.5). Catalysed by 5'/3'-nucleotidase: surE.
4) Adenosine => Inosine. Adenosine + H2O <=> Inosine + Ammonia (R01560, EC 3.5.4.4). Catalysed by purine-nucleoside/S-methyl-5'-thioadenosine phosphorylase / adenosine deaminase: pgeF (L7H23_15865).
5) Inosine <=> Hypoxanthine. Inosine + Orthophosphate <=> Hypoxanthine + alpha-D-Ribose 1-phosphate (R01863, EC 2.4.2.1). Catalysed by purine-nucleoside/S-methyl-5'-thioadenosine phosphorylase / adenosine deaminase: pgeF.
6) Hypoxanthine => Xanthine. Reaction R01768 or R01769. No gene is listed for this step.
7) Xanthine => Urate. Reaction R02103 or R02107. No gene is listed for this step.

[Reaction sequence 6 (genes listed for only part of it)]
1) GMP => Guanosine. GMP + H2O <=> Guanosine + Orthophosphate (R01227, EC 3.1.3.5). Catalysed by 5'/3'-nucleotidase: surE.
2) Guanosine <=> Guanine. Guanosine + Orthophosphate <=> Guanine + alpha-D-Ribose 1-phosphate (R02147, EC 2.4.2.1). Catalysed by purine-nucleoside/S-methyl-5'-thioadenosine phosphorylase / adenosine deaminase: pgeF.
3) Guanine => Xanthine. Reaction R01676. No gene is listed for this step.
4) Xanthine => Urate. Reaction R02103 or R02107. No gene is listed for this step.

[Further reactions]
* D-Ribose 5-phosphate => 5-Phospho-alpha-D-ribose 1-diphosphate. ATP + D-Ribose 5-phosphate <=> AMP + 5-Phospho-alpha-D-ribose 1-diphosphate (R01049, EC 2.7.6.1). Catalysed by ribose-phosphate pyrophosphokinase: L7H23_10310.
* 1-(5'-Phosphoribosyl)-5-amino-4-imidazolecarboxamide <=> 5-Amino-4-imidazolecarboxyamide. 1-(5'-Phosphoribosyl)-5-amino-4-imidazolecarboxamide + Diphosphate <=> 5-Amino-4-imidazolecarboxyamide + 5-Phospho-alpha-D-ribose 1-diphosphate (R04378, EC 2.4.2.7). Catalysed by adenine phosphoribosyltransferase: L7H23_00620.
* AMP => Adenine. AMP + H2O <=> Adenine + D-Ribose 5-phosphate (R00182, EC 3.2.2.4). Catalysed by AMP nucleosidase: L7H23_13350.
* Adenine => Hypoxanthine. Adenine + H2O <=> Hypoxanthine + Ammonia (R01244, EC 3.5.4.2). Catalysed by adenine deaminase: L7H23_07855.
* dAMP <=> dADP. ATP + dAMP <=> ADP + dADP (R01547, EC 2.7.4.3). Catalysed by adenylate kinase: L7H23_10400.
* dAMP <=> Deoxyadenosine. dAMP + H2O <=> Deoxyadenosine + Orthophosphate (R02088, EC 3.1.3.5). Catalysed by 5'/3'-nucleotidase: surE.
* AMP <=> Adenine. AMP + Diphosphate <=> Adenine + 5-Phospho-alpha-D-ribose 1-diphosphate (R00190, EC 2.4.2.7). Catalysed by adenine phosphoribosyltransferase: L7H23_00620.
* Adenosine <=> Adenine. Adenosine + Orthophosphate <=> Adenine + alpha-D-Ribose 1-phosphate (R01561, EC 2.4.2.1). Catalysed by purine-nucleoside/S-methyl-5'-thioadenosine phosphorylase / adenosine deaminase: pgeF.
* Xanthosine 5'-phosphate => Xanthosine. Xanthosine 5'-phosphate + H2O <=> Xanthosine + Orthophosphate (R02719, EC 3.1.3.5). Catalysed by 5'/3'-nucleotidase: surE.
* ATP => AMP. ATP + H2O <=> AMP + Diphosphate (R00087, EC 3.6.1.9). Catalysed by nucleoside triphosphate diphosphatase: mazG (L7H23_01465).
* ATP => 3',5'-Cyclic AMP. ATP <=> 3',5'-Cyclic AMP + Diphosphate (R00089, EC 4.6.1.1). Catalysed by adenylate cyclase: L7H23_15730.
* 3',5'-Cyclic AMP => AMP. 3',5'-Cyclic AMP + H2O <=> AMP (R00191, EC 3.1.4.53). Catalysed by 3',5'-cyclic-AMP phosphodiesterase: L7H23_15685.
* dGTP => dGMP. dGTP + H2O <=> dGMP + Diphosphate (R01855, EC 3.6.1.-). Catalysed by XTP/dITP diphosphohydrolase: rdgB (L7H23_17760).
* dGMP <=> Deoxyguanosine. dGMP + H2O <=> Deoxyguanosine + Orthophosphate (R01968, EC 3.1.3.5). Catalysed by 5'/3'-nucleotidase: surE.
* dGMP <=> dGDP. ATP + dGMP <=> ADP + dGDP (R02090, EC 2.7.4.8). Catalysed by guanylate kinase: gmk.
* N6-Succino-2-amino-2'-deoxyadenylate => dZMP. N6-Succino-2-amino-2'-deoxyadenylate <=> dZMP + Fumarate (R12851, EC 4.3.2.2). Catalysed by adenylosuccinate lyase: purB.
* dZMP => dZDP. dZMP + ATP <=> dZDP + ADP (R12852, EC 2.7.4.8). Catalysed by guanylate kinase: gmk.
* dZDP => dZTP. dZDP + ATP <=> dZTP + ADP (R12853, EC 2.7.4.6). Catalysed by nucleoside-diphosphate kinase: ndk.
* dGTP => Deoxyguanosine. dGTP + H2O <=> Deoxyguanosine + Triphosphate (R01856, EC 3.1.5.1). Catalysed by dGTPase: L7H23_05875.
* GTP => GMP. GTP + H2O <=> GMP + Diphosphate (R00426, EC 3.6.1.9). Catalysed by nucleoside triphosphate diphosphatase: mazG.
* GTP => Guanosine 3'-diphosphate 5'-triphosphate. ATP + GTP <=> AMP + Guanosine 3'-diphosphate 5'-triphosphate (R00429, EC 2.7.6.5). Catalysed by GTP diphosphokinase / guanosine-3',5'-bis(diphosphate) 3'-diphosphatase: L7H23_09530.
* Guanosine 3'-diphosphate 5'-triphosphate <=> Guanosine 3',5'-bis(diphosphate). Guanosine 3'-diphosphate 5'-triphosphate + H2O <=> Guanosine 3',5'-bis(diphosphate) + Orthophosphate (R03409, EC 3.6.1.11, 3.6.1.40). Catalysed by exopolyphosphatase / guanosine-5'-triphosphate,3'-diphosphate pyrophosphatase: L7H23_05070, L7H23_09390.
* Guanosine 3',5'-bis(diphosphate) <=> GDP. Guanosine 3',5'-bis(diphosphate) + H2O <=> GDP + Diphosphate (R00336, EC 3.1.7.2). Catalysed by GTP diphosphokinase / guanosine-3',5'-bis(diphosphate) 3'-diphosphatase: L7H23_09530.
* GTP => 3',5'-Cyclic GMP. GTP <=> 3',5'-Cyclic GMP + Diphosphate (R00434, EC 4.6.1.1). Catalysed by adenylate cyclase: L7H23_15730.
* IDP <=> ITP. ATP + IDP <=> ADP + ITP (R00722, EC 2.7.4.6). Catalysed by nucleoside-diphosphate kinase: ndk.
* ITP => IMP. ITP + H2O <=> IMP + Diphosphate (R00720, EC 3.6.1.66). Catalysed by XTP/dITP diphosphohydrolase: rdgB; nucleoside triphosphate diphosphatase: mazG.
* ADP-ribose => D-Ribose 5-phosphate. ADP-ribose + H2O <=> AMP + D-Ribose 5-phosphate (R01054, EC 3.6.1.13, 3.6.1.-). Catalysed by ADP-ribose diphosphatase: L7H23_16540.
* XTP => Xanthosine 5'-phosphate. XTP + H2O <=> Xanthosine 5'-phosphate + Diphosphate (R02720, EC 3.6.1.66). Catalysed by XTP/dITP diphosphohydrolase: rdgB.
* dIDP <=> dITP. ATP + dIDP <=> ADP + dITP (R03530, EC 2.7.4.6). Catalysed by nucleoside-diphosphate kinase: ndk.
* dITP => 2'-Deoxyinosine 5'-phosphate. dITP + H2O <=> 2'-Deoxyinosine 5'-phosphate + Diphosphate (R03531, EC 3.6.1.66). Catalysed by XTP/dITP diphosphohydrolase: rdgB.
* 3'-AMP => Adenosine. 3'-AMP + H2O <=> Adenosine + Orthophosphate (R01562, EC 3.1.3.6). Catalysed by 5'/3'-nucleotidase: surE.
* Guanosine 3'-phosphate => Guanosine. Guanosine 3'-phosphate + H2O <=> Guanosine + Orthophosphate (R02148, EC 3.1.3.6). Catalysed by 5'/3'-nucleotidase: surE.
* Sulfate => Adenylyl sulfate. ATP + Sulfate <=> Diphosphate + Adenylyl sulfate (R00529, EC 2.7.7.4). Catalysed by bifunctional enzyme CysN/CysC: cysN (L7H23_02050); sulfate adenylyltransferase subunit 2: cysD (L7H23_02055).
* Adenylyl sulfate => 3'-Phosphoadenylyl sulfate. ATP + Adenylyl sulfate <=> ADP + 3'-Phosphoadenylyl sulfate (R00509, EC 2.7.1.25). Catalysed by bifunctional enzyme CysN/CysC: cysN.

This pathway is Purine metabolism - Sphingopyxis sp. BSN-002.
KEGG pathway spbs00230
Class: Metabolism > Nucleotide metabolism

[Modules complete in this genome]
* De novo purine biosynthesis, PRPP + glutamine => IMP (M00048)
* Adenine ribonucleotide biosynthesis, IMP => ADP,ATP (M00049)
* Guanine ribonucleotide biosynthesis, IMP => GDP,GTP (M00050)
* Deoxyribonucleotide biosynthesis, ADP/GDP/CDP/UDP => dATP/dGTP/dCTP/dUTP (M00053)
* PRPP biosynthesis, ribose-5P => PRPP (M00005)
